Tropane, piperidine and pyridine alkaloid biosynthesis in Pseudomonas putida S16
Subsystem of Path2Models BMID000000140458, a genome-scale metabolic model of Pseudomonas putida S16. It holds 4 reactions and 4 genes.
The model assigns no subsystems; reactions are grouped by the KEGG pathway of their KEGG reaction, so a group may be only a fragment of its pathway. Arrows are two-way because the pipeline did not curate directions.

1. L-Phenylalanine:2-oxoglutarate aminotransferase (MNXR32168_i), EC 2.6.1.1, 2.6.1.24, 2.6.1.42, 2.6.1.5, 2.6.1.57, 2.6.1.58, 2.6.1.60, 2.6.1.7, 2.6.1.9
   2-oxoglutarate + L-phenylalanine <-> keto-phenylpyruvate + L-glutamate  (intracellular)
   Genes: PPS_1561 or PPS_3083 or PPS_0995
   KEGG R00694

2. L-phenylalanine:pyruvate aminotransferase (MNXR8072_i), EC 2.6.1.58
   pyruvate + L-phenylalanine <-> keto-phenylpyruvate + L-alanine zwitterion  (intracellular)
   Genes: PPS_0995 or PPS_1561 or PPS_3083
   KEGG R00692

3. (S)-2-Amino-6-oxohexanoate hydro-lyase (spontaneous) (MNXR317_i), EC 1.4.1.18
   H(+) + H2O + L-1-piperideine-6-carboxylate <-> allysine zwitterion  (intracellular)
   KEGG R02317

4. L-lysine carboxy-lyase (cadaverine-forming) (MNXR3346_i), EC 4.1.1.18
   H(+) + L-lysinium(1+) <-> CO(2) + cadaverine  (intracellular)
   Genes: MetaCyc_GH0R_3493_MONOMER
   KEGG R00462

Genes: PPS_1561, PPS_3083, PPS_0995, MetaCyc_GH0R_3493_MONOMER